A KEGG organism pathway
Organism: Campylobacter iguaniorum (Prokaryotes > Bacteria > Campylobacterota > Campylobacter) (part 1 of 5)
Genes are placed on KEGG's reference pathway by orthology. The organism may not use every step.

## Reaction sequence 1
1) Acetyl-[acyl-carrier protein] + Malonyl-[acyl-carrier protein] <=> Acetoacetyl-[acp]. Acetyl-[acyl-carrier protein] + Malonyl-[acyl-carrier protein] <=> Acetoacetyl-[acp] + CO2 + Acyl-carrier protein (R04355, EC 2.3.1.179, 2.3.1.41). Catalysed by 3-oxoacyl-[acyl-carrier-protein] synthase I: CIG1485E_1674; 3-oxoacyl-[acyl-carrier-protein] synthase II: fabF (CIG1485E_1374), CIG1485E_1671.
2) Acetoacetyl-[acp] <=> (3R)-3-Hydroxybutanoyl-[acyl-carrier protein]. (3R)-3-Hydroxybutanoyl-[acyl-carrier protein] + NADP+ <=> Acetoacetyl-[acp] + NADPH + H+ (R04533, EC 1.1.1.100). Catalysed by 3-oxoacyl-[acyl-carrier protein] reductase: CIG1485E_0034, fabG (CIG1485E_1372), CIG1485E_1672.
3) (3R)-3-Hydroxybutanoyl-[acyl-carrier protein] <=> But-2-enoyl-[acyl-carrier protein]. (3R)-3-Hydroxybutanoyl-[acyl-carrier protein] <=> But-2-enoyl-[acyl-carrier protein] + H2O (R04428, EC 4.2.1.59). Catalysed by 3-hydroxyacyl-[acyl-carrier-protein] dehydratase: fabZ (CIG1485E_0325).
4) But-2-enoyl-[acyl-carrier protein] <=> Butyryl-[acp]. Butyryl-[acp] + NAD+ <=> But-2-enoyl-[acyl-carrier protein] + NADH + H+ (R04429, EC 1.3.1.9). Catalysed by enoyl-[acyl-carrier protein] reductase I: fabI (CIG1485E_1423). Alternatively: Butyryl-[acp] + NADP+ <=> But-2-enoyl-[acyl-carrier protein] + NADPH + H+ (R04430, EC 1.3.1.10). Catalysed by enoyl-[acyl-carrier protein] reductase I: fabI.
5) Butyryl-[acp] + Malonyl-[acyl-carrier protein] <=> 3-Oxohexanoyl-[acp]. Butyryl-[acp] + Malonyl-[acyl-carrier protein] <=> 3-Oxohexanoyl-[acp] + CO2 + Acyl-carrier protein (R04952, EC 2.3.1.179, 2.3.1.41). Catalysed by 3-oxoacyl-[acyl-carrier-protein] synthase I: CIG1485E_1674; 3-oxoacyl-[acyl-carrier-protein] synthase II: fabF, CIG1485E_1671.
6) 3-Oxohexanoyl-[acp] <=> (3R)-3-Hydroxyhexanoyl-[acyl-carrier protein]. (3R)-3-Hydroxyhexanoyl-[acyl-carrier protein] + NADP+ <=> 3-Oxohexanoyl-[acp] + NADPH + H+ (R04953, EC 1.1.1.100). Catalysed by 3-oxoacyl-[acyl-carrier protein] reductase: CIG1485E_0034, fabG, CIG1485E_1672.
7) (3R)-3-Hydroxyhexanoyl-[acyl-carrier protein] <=> trans-Hex-2-enoyl-[acp]. (3R)-3-Hydroxyhexanoyl-[acyl-carrier protein] <=> trans-Hex-2-enoyl-[acp] + H2O (R04954, EC 4.2.1.59). Catalysed by 3-hydroxyacyl-[acyl-carrier-protein] dehydratase: fabZ.
8) trans-Hex-2-enoyl-[acp] <=> Hexanoyl-[acp]. Hexanoyl-[acp] + NAD+ <=> trans-Hex-2-enoyl-[acp] + NADH + H+ (R04955, EC 1.3.1.9). Catalysed by enoyl-[acyl-carrier protein] reductase I: fabI. Alternatively: Hexanoyl-[acp] + NADP+ <=> trans-Hex-2-enoyl-[acp] + NADPH + H+ (R04956, EC 1.3.1.10). Catalysed by enoyl-[acyl-carrier protein] reductase I: fabI.
9) Hexanoyl-[acp] + Malonyl-[acyl-carrier protein] <=> 3-Oxooctanoyl-[acp]. Hexanoyl-[acp] + Malonyl-[acyl-carrier protein] <=> 3-Oxooctanoyl-[acp] + CO2 + Acyl-carrier protein (R04957, EC 2.3.1.179, 2.3.1.41). Catalysed by 3-oxoacyl-[acyl-carrier-protein] synthase I: CIG1485E_1674; 3-oxoacyl-[acyl-carrier-protein] synthase II: fabF, CIG1485E_1671.
10) 3-Oxooctanoyl-[acp] <=> (3R)-3-Hydroxyoctanoyl-[acyl-carrier protein]. (3R)-3-Hydroxyoctanoyl-[acyl-carrier protein] + NADP+ <=> 3-Oxooctanoyl-[acp] + NADPH + H+ (R04536, EC 1.1.1.100). Catalysed by 3-oxoacyl-[acyl-carrier protein] reductase: CIG1485E_0034, fabG, CIG1485E_1672.
11) (3R)-3-Hydroxyoctanoyl-[acyl-carrier protein] <=> trans-Oct-2-enoyl-[acp]. (3R)-3-Hydroxyoctanoyl-[acyl-carrier protein] <=> trans-Oct-2-enoyl-[acp] + H2O (R04537, EC 4.2.1.59). Catalysed by 3-hydroxyacyl-[acyl-carrier-protein] dehydratase: fabZ.
12) trans-Oct-2-enoyl-[acp] <=> Octanoyl-[acp]. Octanoyl-[acp] + NAD+ <=> trans-Oct-2-enoyl-[acp] + NADH + H+ (R04958, EC 1.3.1.9). Catalysed by enoyl-[acyl-carrier protein] reductase I: fabI. Alternatively: Octanoyl-[acp] + NADP+ <=> trans-Oct-2-enoyl-[acp] + NADPH + H+ (R04959, EC 1.3.1.10). Catalysed by enoyl-[acyl-carrier protein] reductase I: fabI.
13) Octanoyl-[acp] + Malonyl-[acyl-carrier protein] <=> 3-Oxodecanoyl-[acp]. Octanoyl-[acp] + Malonyl-[acyl-carrier protein] <=> 3-Oxodecanoyl-[acp] + CO2 + Acyl-carrier protein (R04960, EC 2.3.1.179, 2.3.1.41). Catalysed by 3-oxoacyl-[acyl-carrier-protein] synthase I: CIG1485E_1674; 3-oxoacyl-[acyl-carrier-protein] synthase II: fabF, CIG1485E_1671.
14) 3-Oxodecanoyl-[acp] <=> (3R)-3-Hydroxydecanoyl-[acyl-carrier protein]. (3R)-3-Hydroxydecanoyl-[acyl-carrier protein] + NADP+ <=> 3-Oxodecanoyl-[acp] + NADPH (R04534, EC 1.1.1.100). Catalysed by 3-oxoacyl-[acyl-carrier protein] reductase: CIG1485E_0034, fabG, CIG1485E_1672.
15) (3R)-3-Hydroxydecanoyl-[acyl-carrier protein] <=> trans-Dec-2-enoyl-[acp]. (3R)-3-Hydroxydecanoyl-[acyl-carrier protein] <=> trans-Dec-2-enoyl-[acp] + H2O (R04535, EC 4.2.1.59). Catalysed by 3-hydroxyacyl-[acyl-carrier-protein] dehydratase: fabZ.
16) trans-Dec-2-enoyl-[acp] <=> Decanoyl-[acp]. Decanoyl-[acp] + NAD+ <=> trans-Dec-2-enoyl-[acp] + NADH + H+ (R04961, EC 1.3.1.9). Catalysed by enoyl-[acyl-carrier protein] reductase I: fabI. Alternatively: Decanoyl-[acp] + NADP+ <=> trans-Dec-2-enoyl-[acp] + NADPH + H+ (R04962, EC 1.3.1.10). Catalysed by enoyl-[acyl-carrier protein] reductase I: fabI.
17) Decanoyl-[acp] + Malonyl-[acyl-carrier protein] <=> 3-Oxododecanoyl-[acp]. Decanoyl-[acp] + Malonyl-[acyl-carrier protein] <=> 3-Oxododecanoyl-[acp] + CO2 + Acyl-carrier protein (R04963, EC 2.3.1.179, 2.3.1.41). Catalysed by 3-oxoacyl-[acyl-carrier-protein] synthase I: CIG1485E_1674; 3-oxoacyl-[acyl-carrier-protein] synthase II: fabF, CIG1485E_1671.
18) 3-Oxododecanoyl-[acp] <=> (3R)-3-Hydroxydodecanoyl-[acyl-carrier protein]. (3R)-3-Hydroxydodecanoyl-[acyl-carrier protein] + NADP+ <=> 3-Oxododecanoyl-[acp] + NADPH + H+ (R04964, EC 1.1.1.100). Catalysed by 3-oxoacyl-[acyl-carrier protein] reductase: CIG1485E_0034, fabG, CIG1485E_1672.
19) (3R)-3-Hydroxydodecanoyl-[acyl-carrier protein] <=> trans-Dodec-2-enoyl-[acp]. (3R)-3-Hydroxydodecanoyl-[acyl-carrier protein] <=> trans-Dodec-2-enoyl-[acp] + H2O (R04965, EC 4.2.1.59). Catalysed by 3-hydroxyacyl-[acyl-carrier-protein] dehydratase: fabZ.
20) trans-Dodec-2-enoyl-[acp] <=> Dodecanoyl-[acyl-carrier protein]. Dodecanoyl-[acyl-carrier protein] + NAD+ <=> trans-Dodec-2-enoyl-[acp] + NADH + H+ (R04724, EC 1.3.1.9). Catalysed by enoyl-[acyl-carrier protein] reductase I: fabI. Alternatively: Dodecanoyl-[acyl-carrier protein] + NADP+ <=> trans-Dodec-2-enoyl-[acp] + NADPH + H+ (R04725, EC 1.3.1.10). Catalysed by enoyl-[acyl-carrier protein] reductase I: fabI.
21) Dodecanoyl-[acyl-carrier protein] + Malonyl-[acyl-carrier protein] <=> 3-Oxotetradecanoyl-[acp]. Dodecanoyl-[acyl-carrier protein] + Malonyl-[acyl-carrier protein] <=> 3-Oxotetradecanoyl-[acp] + CO2 + Acyl-carrier protein (R04726, EC 2.3.1.179, 2.3.1.41). Catalysed by 3-oxoacyl-[acyl-carrier-protein] synthase I: CIG1485E_1674; 3-oxoacyl-[acyl-carrier-protein] synthase II: fabF, CIG1485E_1671.
22) 3-Oxotetradecanoyl-[acp] <=> (3R)-3-Hydroxytetradecanoyl-[acyl-carrier protein]. (3R)-3-Hydroxytetradecanoyl-[acyl-carrier protein] + NADP+ <=> 3-Oxotetradecanoyl-[acp] + NADPH + H+ (R04566, EC 1.1.1.100). Catalysed by 3-oxoacyl-[acyl-carrier protein] reductase: CIG1485E_0034, fabG, CIG1485E_1672.
23) (3R)-3-Hydroxytetradecanoyl-[acyl-carrier protein] <=> trans-Tetradec-2-enoyl-[acp]. (3R)-3-Hydroxytetradecanoyl-[acyl-carrier protein] <=> trans-Tetradec-2-enoyl-[acp] + H2O (R04568, EC 4.2.1.59). Catalysed by 3-hydroxyacyl-[acyl-carrier-protein] dehydratase: fabZ.
24) trans-Tetradec-2-enoyl-[acp] <=> Tetradecanoyl-[acp]. Tetradecanoyl-[acp] + NAD+ <=> trans-Tetradec-2-enoyl-[acp] + NADH + H+ (R04966, EC 1.3.1.9). Catalysed by enoyl-[acyl-carrier protein] reductase I: fabI. Alternatively: Tetradecanoyl-[acp] + NADP+ <=> trans-Tetradec-2-enoyl-[acp] + NADPH + H+ (R04967, EC 1.3.1.10). Catalysed by enoyl-[acyl-carrier protein] reductase I: fabI.
25) Tetradecanoyl-[acp] + Malonyl-[acyl-carrier protein] <=> 3-Oxohexadecanoyl-[acp]. Tetradecanoyl-[acp] + Malonyl-[acyl-carrier protein] <=> 3-Oxohexadecanoyl-[acp] + CO2 + Acyl-carrier protein (R04968, EC 2.3.1.179, 2.3.1.41). Catalysed by 3-oxoacyl-[acyl-carrier-protein] synthase I: CIG1485E_1674; 3-oxoacyl-[acyl-carrier-protein] synthase II: fabF, CIG1485E_1671.
26) 3-Oxohexadecanoyl-[acp] <=> (3R)-3-Hydroxypalmitoyl-[acyl-carrier protein]. (3R)-3-Hydroxypalmitoyl-[acyl-carrier protein] + NADP+ <=> 3-Oxohexadecanoyl-[acp] + NADPH + H+ (R04543, EC 1.1.1.100). Catalysed by 3-oxoacyl-[acyl-carrier protein] reductase: CIG1485E_0034, fabG, CIG1485E_1672.
27) (3R)-3-Hydroxypalmitoyl-[acyl-carrier protein] <=> trans-Hexadec-2-enoyl-[acp]. (3R)-3-Hydroxypalmitoyl-[acyl-carrier protein] <=> trans-Hexadec-2-enoyl-[acp] + H2O (R04544, EC 4.2.1.59). Catalysed by 3-hydroxyacyl-[acyl-carrier-protein] dehydratase: fabZ.
28) trans-Hexadec-2-enoyl-[acp] <=> Hexadecanoyl-[acp]. Hexadecanoyl-[acp] + NAD+ <=> trans-Hexadec-2-enoyl-[acp] + NADH + H+ (R04969, EC 1.3.1.9). Catalysed by enoyl-[acyl-carrier protein] reductase I: fabI. Alternatively: Hexadecanoyl-[acp] + NADP+ <=> trans-Hexadec-2-enoyl-[acp] + NADPH + H+ (R04970, EC 1.3.1.10). Catalysed by enoyl-[acyl-carrier protein] reductase I: fabI.

## Reaction sequence 2
1) Pyruvate <=> (S)-2-Acetolactate. (S)-2-Acetolactate + CO2 <=> 2 Pyruvate (R00226, EC 2.2.1.6). Catalysed by acetolactate synthase I/II/III large subunit: ilvI (CIG1485E_1059); acetolactate synthase I/III small subunit: ilvH (CIG1485E_1058).
2) (S)-2-Acetolactate <=> 3-Hydroxy-3-methyl-2-oxobutanoic acid (R05071, EC 1.1.1.86). Catalysed by ketol-acid reductoisomerase: ilvC (CIG1485E_1172).
3) 3-Hydroxy-3-methyl-2-oxobutanoic acid => (R)-2,3-Dihydroxy-3-methylbutanoate. (R)-2,3-Dihydroxy-3-methylbutanoate + NADP+ <=> 3-Hydroxy-3-methyl-2-oxobutanoic acid + NADPH + H+ (R04440, EC 1.1.1.86). Catalysed by ketol-acid reductoisomerase: ilvC.
* Alternative to steps 2-3: (S)-2-Acetolactate => (R)-2,3-Dihydroxy-3-methylbutanoate. (R)-2,3-Dihydroxy-3-methylbutanoate + NADP+ <=> (S)-2-Acetolactate + NADPH + H+ (R04439, EC 1.1.1.86). Catalysed by ketol-acid reductoisomerase: ilvC.
4) (R)-2,3-Dihydroxy-3-methylbutanoate <=> 3-Methyl-2-oxobutanoic acid. (R)-2,3-Dihydroxy-3-methylbutanoate <=> 3-Methyl-2-oxobutanoic acid + H2O (R04441, EC 4.2.1.9). Catalysed by dihydroxy-acid dehydratase: ilvD (CIG1485E_1637).
5) 3-Methyl-2-oxobutanoic acid <=> L-Valine. L-Valine + 2-Oxoglutarate <=> 3-Methyl-2-oxobutanoic acid + L-Glutamate (R01214, EC 2.6.1.42). Catalysed by branched-chain amino acid aminotransferase: ilvE (CIG1485E_0316).
6) New starting compound: 2-Oxobutanoate <=> (S)-2-Aceto-2-hydroxybutanoate. Pyruvate + 2-Oxobutanoate <=> (S)-2-Aceto-2-hydroxybutanoate + CO2 (R08648, EC 2.2.1.6). Catalysed by acetolactate synthase I/II/III large subunit: ilvI; acetolactate synthase I/III small subunit: ilvH.
7) (S)-2-Aceto-2-hydroxybutanoate <=> (R)-3-Hydroxy-3-methyl-2-oxopentanoate (R05069, EC 1.1.1.86). Catalysed by ketol-acid reductoisomerase: ilvC.
8) (R)-3-Hydroxy-3-methyl-2-oxopentanoate => (R)-2,3-Dihydroxy-3-methylpentanoate. (R)-2,3-Dihydroxy-3-methylpentanoate + NADP+ <=> (R)-3-Hydroxy-3-methyl-2-oxopentanoate + NADPH + H+ (R05068, EC 1.1.1.86). Catalysed by ketol-acid reductoisomerase: ilvC.
9) (R)-2,3-Dihydroxy-3-methylpentanoate <=> (S)-3-Methyl-2-oxopentanoic acid. (R)-2,3-Dihydroxy-3-methylpentanoate <=> (S)-3-Methyl-2-oxopentanoic acid + H2O (R05070, EC 4.2.1.9). Catalysed by dihydroxy-acid dehydratase: ilvD.
10) (S)-3-Methyl-2-oxopentanoic acid <=> L-Isoleucine. L-Isoleucine + 2-Oxoglutarate <=> (S)-3-Methyl-2-oxopentanoic acid + L-Glutamate (R02199, EC 2.6.1.42). Catalysed by branched-chain amino acid aminotransferase: ilvE.

## Reaction sequence 3
1) 5-Phospho-alpha-D-ribose 1-diphosphate <=> 1-(5-Phospho-D-ribosyl)-ATP. 1-(5-Phospho-D-ribosyl)-ATP + Diphosphate <=> ATP + 5-Phospho-alpha-D-ribose 1-diphosphate (R01071, EC 2.4.2.17). Catalysed by ATP phosphoribosyltransferase: hisG(S) (CIG1485E_1196).
2) 1-(5-Phospho-D-ribosyl)-ATP <=> Phosphoribosyl-AMP. 1-(5-Phospho-D-ribosyl)-ATP + H2O <=> Phosphoribosyl-AMP + Diphosphate (R04035, EC 3.6.1.31). Catalysed by phosphoribosyl-AMP cyclohydrolase / phosphoribosyl-ATP pyrophosphohydrolase: hisIE (CIG1485E_0314).
3) Phosphoribosyl-AMP <=> 5-(5-Phospho-D-ribosylaminoformimino)-1-(5-phosphoribosyl)-imidazole-4-carboxamide. Phosphoribosyl-AMP + H2O <=> 5-(5-Phospho-D-ribosylaminoformimino)-1-(5-phosphoribosyl)-imidazole-4-carboxamide (R04037, EC 3.5.4.19). Catalysed by phosphoribosyl-AMP cyclohydrolase / phosphoribosyl-ATP pyrophosphohydrolase: hisIE.
4) 5-(5-Phospho-D-ribosylaminoformimino)-1-(5-phosphoribosyl)-imidazole-4-carboxamide <=> N-(5'-Phospho-D-1'-ribulosylformimino)-5-amino-1-(5''-phospho-D-ribosyl)-4-imidazolecarboxamide (R04640, EC 5.3.1.16). Catalysed by phosphoribosylformimino-5-aminoimidazole carboxamide ribotide isomerase: hisA (CIG1485E_1362).
5) N-(5'-Phospho-D-1'-ribulosylformimino)-5-amino-1-(5''-phospho-D-ribosyl)-4-imidazolecarboxamide <=> D-erythro-1-(Imidazol-4-yl)glycerol 3-phosphate. N-(5'-Phospho-D-1'-ribulosylformimino)-5-amino-1-(5''-phospho-D-ribosyl)-4-imidazolecarboxamide + L-Glutamine <=> D-erythro-1-(Imidazol-4-yl)glycerol 3-phosphate + 1-(5'-Phosphoribosyl)-5-amino-4-imidazolecarboxamide + L-Glutamate (R04558, EC 4.3.2.10). Catalysed by imidazole glycerol-phosphate synthase subunit HisF: CIG1485E_0039, hisF (CIG1485E_1709); imidazole glycerol-phosphate synthase subunit HisH: CIG1485E_0040, hisH (CIG1485E_1363).
6) D-erythro-1-(Imidazol-4-yl)glycerol 3-phosphate <=> 3-(Imidazol-4-yl)-2-oxopropyl phosphate. D-erythro-1-(Imidazol-4-yl)glycerol 3-phosphate <=> 3-(Imidazol-4-yl)-2-oxopropyl phosphate + H2O (R03457, EC 4.2.1.19). Catalysed by imidazoleglycerol-phosphate dehydratase: hisB (CIG1485E_1232).
7) 3-(Imidazol-4-yl)-2-oxopropyl phosphate <=> L-Histidinol phosphate. L-Histidinol phosphate + 2-Oxoglutarate <=> 3-(Imidazol-4-yl)-2-oxopropyl phosphate + L-Glutamate (R03243, EC 2.6.1.9). Catalysed by histidinol-phosphate aminotransferase: hisC (CIG1485E_0282).
8) L-Histidinol phosphate <=> L-Histidinol. L-Histidinol phosphate + H2O <=> L-Histidinol + Orthophosphate (R03013, EC 3.1.3.15). Catalysed by histidinol-phosphatase (PHP family): hisJ (CIG1485E_0726).
9) L-Histidinol <=> L-Histidinal. L-Histidinol + NAD+ <=> L-Histidinal + NADH + H+ (R03012, EC 1.1.1.23). Catalysed by histidinol dehydrogenase: hisD (CIG1485E_0662).
10) L-Histidinal <=> L-Histidine. L-Histidinal + H2O + NAD+ <=> L-Histidine + NADH + H+ (R01163, EC 1.1.1.23). Catalysed by histidinol dehydrogenase: hisD.

## Reaction sequence 4
1) L-Aspartate <=> 4-Phospho-L-aspartate. ATP + L-Aspartate <=> ADP + 4-Phospho-L-aspartate (R00480, EC 2.7.2.4). Catalysed by aspartate kinase: lysC (CIG1485E_1161).
2) 4-Phospho-L-aspartate <=> L-Aspartate 4-semialdehyde. L-Aspartate 4-semialdehyde + Orthophosphate + NADP+ <=> 4-Phospho-L-aspartate + NADPH + H+ (R02291, EC 1.2.1.11). Catalysed by aspartate-semialdehyde dehydrogenase: asd (CIG1485E_0409).
3) L-Aspartate 4-semialdehyde <=> (2S,4S)-4-Hydroxy-2,3,4,5-tetrahydrodipicolinate. L-Aspartate 4-semialdehyde + Pyruvate <=> (2S,4S)-4-Hydroxy-2,3,4,5-tetrahydrodipicolinate + H2O (R10147, EC 4.3.3.7). Catalysed by 4-hydroxy-tetrahydrodipicolinate synthase: dapA (CIG1485E_1089).
4) (2S,4S)-4-Hydroxy-2,3,4,5-tetrahydrodipicolinate <=> 2,3,4,5-Tetrahydrodipicolinate. 2,3,4,5-Tetrahydrodipicolinate + NAD+ + H2O <=> (2S,4S)-4-Hydroxy-2,3,4,5-tetrahydrodipicolinate + NADH + H+ (R04198, EC 1.17.1.8). Catalysed by 4-hydroxy-tetrahydrodipicolinate reductase: dapB (CIG1485E_0310). Alternatively: 2,3,4,5-Tetrahydrodipicolinate + NADP+ + H2O <=> (2S,4S)-4-Hydroxy-2,3,4,5-tetrahydrodipicolinate + NADPH + H+ (R04199, EC 1.17.1.8). Catalysed by 4-hydroxy-tetrahydrodipicolinate reductase: dapB.
5) 2,3,4,5-Tetrahydrodipicolinate <=> N-Succinyl-2-L-amino-6-oxoheptanedioate. Succinyl-CoA + 2,3,4,5-Tetrahydrodipicolinate + H2O <=> CoA + N-Succinyl-2-L-amino-6-oxoheptanedioate (R04365, EC 2.3.1.117). Catalysed by 2,3,4,5-tetrahydropyridine-2,6-dicarboxylate N-succinyltransferase: dapD (CIG1485E_0471).
6) N-Succinyl-2-L-amino-6-oxoheptanedioate <=> N-Succinyl-LL-2,6-diaminoheptanedioate. N-Succinyl-LL-2,6-diaminoheptanedioate + 2-Oxoglutarate <=> N-Succinyl-2-L-amino-6-oxoheptanedioate + L-Glutamate (R04475, EC 2.6.1.17). Catalysed by acetylornithine/N-succinyldiaminopimelate aminotransferase: argD (CIG1485E_1030).
7) N-Succinyl-LL-2,6-diaminoheptanedioate <=> LL-2,6-Diaminoheptanedioate. N-Succinyl-LL-2,6-diaminoheptanedioate + H2O <=> Succinate + LL-2,6-Diaminoheptanedioate (R02734, EC 3.5.1.18). Catalysed by succinyl-diaminopimelate desuccinylase: dapE (CIG1485E_0720).
8) LL-2,6-Diaminoheptanedioate <=> meso-2,6-Diaminoheptanedioate (R02735, EC 5.1.1.7). Catalysed by diaminopimelate epimerase: dapF (CIG1485E_1649).
9) meso-2,6-Diaminoheptanedioate <=> L-Lysine. meso-2,6-Diaminoheptanedioate <=> L-Lysine + CO2 (R00451, EC 4.1.1.20). Catalysed by diaminopimelate decarboxylase: lysA (CIG1485E_0285).

## Reaction sequence 5
1) L-Glutamate <=> L-Glutamyl-tRNA(Glu). tRNA(Glu) + L-Glutamate + ATP <=> L-Glutamyl-tRNA(Glu) + Diphosphate + AMP (R05578, EC 6.1.1.17, 6.1.1.24). Catalysed by glutamyl-tRNA synthetase: gltX2 (CIG1485E_1510); nondiscriminating glutamyl-tRNA synthetase: gltX1 (CIG1485E_0514).
2) L-Glutamyl-tRNA(Glu) <=> (S)-4-Amino-5-oxopentanoate. L-Glutamyl-tRNA(Glu) + NADPH + H+ <=> (S)-4-Amino-5-oxopentanoate + tRNA(Glu) + NADP+ (R04109, EC 1.2.1.70). Catalysed by glutamyl-tRNA reductase: hemA (CIG1485E_0951).
3) (S)-4-Amino-5-oxopentanoate <=> 5-Aminolevulinate. 5-Aminolevulinate <=> (S)-4-Amino-5-oxopentanoate (R02272, EC 5.4.3.8). Catalysed by glutamate-1-semialdehyde 2,1-aminomutase: hemL (CIG1485E_1217).
4) 5-Aminolevulinate <=> Porphobilinogen. 2 5-Aminolevulinate <=> Porphobilinogen + 2 H2O (R00036, EC 4.2.1.24). Catalysed by porphobilinogen synthase: hemB (CIG1485E_1527).
5) Porphobilinogen <=> Hydroxymethylbilane. 4 Porphobilinogen + H2O <=> Hydroxymethylbilane + 4 Ammonia (R00084, EC 2.5.1.61). Catalysed by hydroxymethylbilane synthase: hemC (CIG1485E_0948).
6) Hydroxymethylbilane <=> Uroporphyrinogen III. Hydroxymethylbilane <=> Uroporphyrinogen III + H2O (R03165, EC 4.2.1.75). Catalysed by uroporphyrinogen-III synthase: hemD (CIG1485E_1288).
7) Uroporphyrinogen III <=> Coproporphyrinogen III. Uroporphyrinogen III <=> Coproporphyrinogen III + 4 CO2 (R03197, EC 4.1.1.37). Catalysed by uroporphyrinogen decarboxylase: hemE (CIG1485E_0411).
8) Coproporphyrinogen III <=> Protoporphyrinogen IX. Coproporphyrinogen III + 2 S-Adenosyl-L-methionine <=> Protoporphyrinogen IX + 2 CO2 + 2 L-Methionine + 2 5'-Deoxyadenosine (R06895, EC 1.3.98.3). Catalysed by oxygen-independent coproporphyrinogen III oxidase: hemN2 (CIG1485E_1524).
9) Protoporphyrinogen IX <=> Protoporphyrin. Protoporphyrinogen IX + 3 Acceptor <=> Protoporphyrin + 3 Reduced acceptor (R12605, EC 1.3.99.-). Catalysed by protoporphyrinogen IX oxidase: CIG1485E_1600.
10) Protoporphyrin <=> Heme. Protoporphyrin + Fe2+ <=> Heme + 2 H+ (R00310, EC 4.98.1.1). Catalysed by protoporphyrin/coproporphyrin ferrochelatase: hemH (CIG1485E_0754).

## Reaction sequence 6
1) Malonyl-[acyl-carrier protein] <=> Malonyl-[acp] methyl ester. S-Adenosyl-L-methionine + Malonyl-[acyl-carrier protein] <=> S-Adenosyl-L-homocysteine + Malonyl-[acp] methyl ester (R09543, EC 2.1.1.197). Catalysed by malonyl-CoA O-methyltransferase: bioC (CIG1485E_0494).
2) Malonyl-[acp] methyl ester <=> 3-Ketoglutaryl-[acp] methyl ester. Malonyl-[acp] methyl ester + Malonyl-[acyl-carrier protein] <=> 3-Ketoglutaryl-[acp] methyl ester + CO2 + Acyl-carrier protein (R10115, EC 2.3.1.179, 2.3.1.41). Catalysed by 3-oxoacyl-[acyl-carrier-protein] synthase I: CIG1485E_1674; 3-oxoacyl-[acyl-carrier-protein] synthase II: fabF, CIG1485E_1671.
3) 3-Ketoglutaryl-[acp] methyl ester <=> 3-Hydroxyglutaryl-[acp] methyl ester. 3-Ketoglutaryl-[acp] methyl ester + NADPH + H+ <=> 3-Hydroxyglutaryl-[acp] methyl ester + NADP+ (R10116, EC 1.1.1.100). Catalysed by 3-oxoacyl-[acyl-carrier protein] reductase: CIG1485E_0034, fabG, CIG1485E_1672.
4) 3-Hydroxyglutaryl-[acp] methyl ester <=> Enoylglutaryl-[acp] methyl ester. 3-Hydroxyglutaryl-[acp] methyl ester <=> Enoylglutaryl-[acp] methyl ester + H2O (R10117, EC 4.2.1.59). Catalysed by 3-hydroxyacyl-[acyl-carrier-protein] dehydratase: fabZ.
5) Enoylglutaryl-[acp] methyl ester <=> Glutaryl-[acp] methyl ester. Enoylglutaryl-[acp] methyl ester + NADPH + H+ <=> Glutaryl-[acp] methyl ester + NADP+ (R10118, EC 1.3.1.10). Catalysed by enoyl-[acyl-carrier protein] reductase I: fabI.
6) Glutaryl-[acp] methyl ester <=> 3-Ketopimeloyl-[acp] methyl ester. Glutaryl-[acp] methyl ester + Malonyl-[acyl-carrier protein] <=> 3-Ketopimeloyl-[acp] methyl ester + CO2 + Acyl-carrier protein (R10119, EC 2.3.1.179, 2.3.1.41). Catalysed by 3-oxoacyl-[acyl-carrier-protein] synthase I: CIG1485E_1674; 3-oxoacyl-[acyl-carrier-protein] synthase II: fabF, CIG1485E_1671.
7) 3-Ketopimeloyl-[acp] methyl ester <=> 3-Hydroxypimeloyl-[acp] methyl ester. 3-Ketopimeloyl-[acp] methyl ester + NADPH + H+ <=> 3-Hydroxypimeloyl-[acp] methyl ester + NADP+ (R10120, EC 1.1.1.100). Catalysed by 3-oxoacyl-[acyl-carrier protein] reductase: CIG1485E_0034, fabG, CIG1485E_1672.
8) 3-Hydroxypimeloyl-[acp] methyl ester <=> Enoylpimeloyl-[acp] methyl ester. 3-Hydroxypimeloyl-[acp] methyl ester <=> Enoylpimeloyl-[acp] methyl ester + H2O (R10121, EC 4.2.1.59). Catalysed by 3-hydroxyacyl-[acyl-carrier-protein] dehydratase: fabZ.
9) Enoylpimeloyl-[acp] methyl ester <=> Pimeloyl-[acyl-carrier protein] methyl ester. Enoylpimeloyl-[acp] methyl ester + NADPH + H+ <=> Pimeloyl-[acyl-carrier protein] methyl ester + NADP+ (R10122, EC 1.3.1.10). Catalysed by enoyl-[acyl-carrier protein] reductase I: fabI.
10) Pimeloyl-[acyl-carrier protein] methyl ester <=> Pimeloyl-[acyl-carrier protein]. Pimeloyl-[acyl-carrier protein] methyl ester + H2O <=> Pimeloyl-[acyl-carrier protein] + Methanol (R09725, EC 3.1.1.85). Catalysed by pimeloyl-[acyl-carrier protein] methyl ester esterase: CIG1485E_0495.

## Reaction sequence 7
1) ADP <=> dADP. dADP + Thioredoxin disulfide + H2O <=> Thioredoxin + ADP (R02017, EC 1.17.4.1). Catalysed by ribonucleoside-diphosphate reductase alpha chain: nrdA (CIG1485E_1714); ribonucleoside-diphosphate reductase beta chain: nrdB (CIG1485E_0075).
2) dADP <=> dATP. ATP + dADP <=> ADP + dATP (R01137, EC 2.7.4.6). Catalysed by nucleoside-diphosphate kinase: ndk (CIG1485E_0248).
3) New starting compound: GDP <=> dGDP. dGDP + Thioredoxin disulfide + H2O <=> GDP + Thioredoxin (R02019, EC 1.17.4.1). Catalysed by ribonucleoside-diphosphate reductase alpha chain: nrdA; ribonucleoside-diphosphate reductase beta chain: nrdB.
4) dGDP <=> dGTP. ATP + dGDP <=> ADP + dGTP (R01857, EC 2.7.4.6). Catalysed by nucleoside-diphosphate kinase: ndk.
5) New starting compound: CDP <=> dCDP. dCDP + Thioredoxin disulfide + H2O <=> Thioredoxin + CDP (R02024, EC 1.17.4.1). Catalysed by ribonucleoside-diphosphate reductase alpha chain: nrdA; ribonucleoside-diphosphate reductase beta chain: nrdB.
6) dCDP <=> dCTP. ATP + dCDP <=> ADP + dCTP (R02326, EC 2.7.4.6). Catalysed by nucleoside-diphosphate kinase: ndk.
7) New starting compound: UDP <=> dUDP. dUDP + Thioredoxin disulfide + H2O <=> Thioredoxin + UDP (R02018, EC 1.17.4.1). Catalysed by ribonucleoside-diphosphate reductase alpha chain: nrdA; ribonucleoside-diphosphate reductase beta chain: nrdB.
8) dUDP <=> dUTP. ATP + dUDP <=> ADP + dUTP (R02331, EC 2.7.4.6). Catalysed by nucleoside-diphosphate kinase: ndk.

## Reaction sequence 8
1) Oxaloacetate <=> Phosphoenolpyruvate. ATP + Oxaloacetate <=> ADP + Phosphoenolpyruvate + CO2 (R00341, EC 4.1.1.49). Catalysed by phosphoenolpyruvate carboxykinase (ATP): pckA (CIG1485E_1318).
2) Phosphoenolpyruvate <=> 2-Phospho-D-glycerate. 2-Phospho-D-glycerate <=> Phosphoenolpyruvate + H2O (R00658, EC 4.2.1.11). Catalysed by enolase 1/2/3: eno (CIG1485E_0212).
3) 2-Phospho-D-glycerate <=> 3-Phospho-D-glycerate (R01518, EC 5.4.2.12). Catalysed by 2,3-bisphosphoglycerate-independent phosphoglycerate mutase: pgm (CIG1485E_1370).
4) 3-Phospho-D-glycerate <=> 3-Phospho-D-glyceroyl phosphate. ATP + 3-Phospho-D-glycerate <=> ADP + 3-Phospho-D-glyceroyl phosphate (R01512, EC 2.7.2.3). Catalysed by phosphoglycerate kinase: pgk (CIG1485E_1425).
5) 3-Phospho-D-glyceroyl phosphate <=> D-Glyceraldehyde 3-phosphate. D-Glyceraldehyde 3-phosphate + Orthophosphate + NAD+ <=> 3-Phospho-D-glyceroyl phosphate + NADH + H+ (R01061, EC 1.2.1.12). Catalysed by glyceraldehyde 3-phosphate dehydrogenase (phosphorylating): gapA (CIG1485E_1426).
6) D-Glyceraldehyde 3-phosphate <=> Glycerone phosphate (R01015, EC 5.3.1.1). Catalysed by triosephosphate isomerase (TIM): tpiA (CIG1485E_1424).
7) Glycerone phosphate + D-Glyceraldehyde 3-phosphate <=> D-Fructose 1,6-bisphosphate. D-Fructose 1,6-bisphosphate <=> Glycerone phosphate + D-Glyceraldehyde 3-phosphate (R01068, EC 4.1.2.13). Catalysed by fructose-bisphosphate aldolase, class II: fbaA (CIG1485E_0658).
8) D-Fructose 1,6-bisphosphate <=> D-Fructose 6-phosphate. D-Fructose 1,6-bisphosphate + H2O <=> D-Fructose 6-phosphate + Orthophosphate (R00762, EC 3.1.3.11). Catalysed by fructose-1,6-bisphosphatase I: fbp (CIG1485E_1081).

## Reaction sequence 9
1) GTP <=> Formamidopyrimidine nucleoside triphosphate. GTP + H2O <=> Formamidopyrimidine nucleoside triphosphate (R00428, EC 3.5.4.16). Catalysed by GTP cyclohydrolase IA: folE (CIG1485E_1589); GTP cyclohydrolase I: CIG1485E_0738.
2) Formamidopyrimidine nucleoside triphosphate <=> 2,5-Diaminopyrimidine nucleoside triphosphate. Formamidopyrimidine nucleoside triphosphate + H2O <=> 2,5-Diaminopyrimidine nucleoside triphosphate + Formate (R05046, EC 3.5.4.16). Catalysed by GTP cyclohydrolase IA: folE; GTP cyclohydrolase I: CIG1485E_0738.
3) 2,5-Diaminopyrimidine nucleoside triphosphate <=> 2,5-Diamino-6-(5'-triphosphoryl-3',4'-trihydroxy-2'-oxopentyl)-amino-4-oxopyrimidine (R05048, EC 3.5.4.16). Catalysed by GTP cyclohydrolase IA: folE; GTP cyclohydrolase I: CIG1485E_0738.
4) 2,5-Diamino-6-(5'-triphosphoryl-3',4'-trihydroxy-2'-oxopentyl)-amino-4-oxopyrimidine <=> 7,8-Dihydroneopterin 3'-triphosphate. 7,8-Dihydroneopterin 3'-triphosphate + H2O <=> 2,5-Diamino-6-(5'-triphosphoryl-3',4'-trihydroxy-2'-oxopentyl)-amino-4-oxopyrimidine (R04639, EC 3.5.4.16). Catalysed by GTP cyclohydrolase IA: folE; GTP cyclohydrolase I: CIG1485E_0738.
5) 7,8-Dihydroneopterin 3'-triphosphate <=> 6-Carboxy-5,6,7,8-tetrahydropterin. 7,8-Dihydroneopterin 3'-triphosphate + H2O <=> 6-Carboxy-5,6,7,8-tetrahydropterin + Acetaldehyde + Triphosphate (R09959, EC 4.1.2.50). Catalysed by 6-pyruvoyltetrahydropterin/6-carboxytetrahydropterin synthase: queD (CIG1485E_0239).
6) 6-Carboxy-5,6,7,8-tetrahydropterin <=> 7-Carboxy-7-carbaguanine. 6-Carboxy-5,6,7,8-tetrahydropterin <=> 7-Carboxy-7-carbaguanine + Ammonia (R10002, EC 4.3.99.3). Catalysed by 7-carboxy-7-deazaguanine synthase: queE (CIG1485E_0234).
7) 7-Carboxy-7-carbaguanine <=> 7-Cyano-7-carbaguanine. 2 ATP + Ammonia + 7-Carboxy-7-carbaguanine <=> 2 AMP + 2 Diphosphate + 7-Cyano-7-carbaguanine (R09978, EC 6.3.4.20). Catalysed by 7-cyano-7-deazaguanine synthase: queC (CIG1485E_0513).
8) 7-Cyano-7-carbaguanine <=> 7-Aminomethyl-7-carbaguanine. 7-Aminomethyl-7-carbaguanine + 2 NADP+ <=> 7-Cyano-7-carbaguanine + 2 NADPH + 2 H+ (R07605, EC 1.7.1.13). Catalysed by 7-cyano-7-deazaguanine reductase: queF (CIG1485E_0005).

## Reaction sequence 10
1) Phosphoenolpyruvate + D-Erythrose 4-phosphate <=> 2-Dehydro-3-deoxy-D-arabino-heptonate 7-phosphate. Phosphoenolpyruvate + D-Erythrose 4-phosphate + H2O <=> 2-Dehydro-3-deoxy-D-arabino-heptonate 7-phosphate + Orthophosphate (R01826, EC 2.5.1.54). Catalysed by 3-deoxy-7-phosphoheptulonate synthase: aroG (CIG1485E_0806).
2) 2-Dehydro-3-deoxy-D-arabino-heptonate 7-phosphate <=> 3-Dehydroquinate. 2-Dehydro-3-deoxy-D-arabino-heptonate 7-phosphate <=> 3-Dehydroquinate + Orthophosphate (R03083, EC 4.2.3.4). Catalysed by 3-dehydroquinate synthase: aroB (CIG1485E_0837).
3) 3-Dehydroquinate <=> 3-Dehydroshikimate. 3-Dehydroquinate <=> 3-Dehydroshikimate + H2O (R03084, EC 4.2.1.10). Catalysed by 3-dehydroquinate dehydratase II: aroD (CIG1485E_1455).
4) 3-Dehydroshikimate <=> Shikimate. Shikimate + NADP+ <=> 3-Dehydroshikimate + NADPH + H+ (R02413, EC 1.1.1.25). Catalysed by shikimate dehydrogenase: aroE (CIG1485E_1183).
5) Shikimate <=> Shikimate 3-phosphate. ATP + Shikimate <=> ADP + Shikimate 3-phosphate (R02412, EC 2.7.1.71). Catalysed by shikimate kinase: aroK (CIG1485E_1351), aroL (CIG1485E_1352).
6) Shikimate 3-phosphate <=> 5-O-(1-Carboxyvinyl)-3-phosphoshikimate. Phosphoenolpyruvate + Shikimate 3-phosphate <=> Orthophosphate + 5-O-(1-Carboxyvinyl)-3-phosphoshikimate (R03460, EC 2.5.1.19). Catalysed by 3-phosphoshikimate 1-carboxyvinyltransferase: aroA (CIG1485E_1278).

Name of this pathway: Metabolic pathways - Campylobacter iguaniorum
KEGG pathway caj01100
Class: Pathway map
